One subsystem of M14_S347.asm1 (Gibbons-Lab/2023_cdiff_venturelli), a genome-scale metabolic model of an organism or community that the file does not name: 6 reactions and 8 genes.
The model file names no subsystems; reactions are grouped by the subsystem or pathway that their identifiers have in BiGG, VMH, KEGG or MetaCyc, so a group may be only a fragment of its pathway.

1. Galactose-6-phosphate isomerase
   D-Galactose 6-phosphate <-> D-Tagatose 6-phosphate  (cytosol)
   Genes: M14_S347_k141_176_27 and M14_S347_k141_309_233

2. CT6PT
   CTP + D-Tagatose 6-phosphate -> CDP + H+ + D-Tagatose 1,6-biphosphate  (cytosol)
   Genes: M14_S347_k141_215_280 or M14_S347_k141_259_3

3. IT6PT
   ITP + D-Tagatose 6-phosphate -> H+ + IDP + D-Tagatose 1,6-biphosphate  (cytosol)
   Genes: M14_S347_k141_168_4 or M14_S347_k141_59_13

4. UT6PT
   D-Tagatose 6-phosphate + UTP -> H+ + D-Tagatose 1,6-biphosphate + UDP  (cytosol)
   Genes: M14_S347_k141_215_280 or M14_S347_k141_259_3

5. Aldose 1-epimerase (galactose), EC 5.1.3.3
   Beta D-Galactose -> D-Galactose  (cytosol)
   Genes: M14_S347_k141_168_15

6. Galactose 1 phosphate uridylyltransferase, EC 2.7.7.10, 2.7.7.64
   Alpha-D-Galactose 1-phosphate + H+ + UTP <-> Diphosphate + UDPgalactose  (cytosol)
   Genes: M14_S347_k141_41_169

Genes: M14_S347_k141_215_280, M14_S347_k141_259_3, M14_S347_k141_176_27, M14_S347_k141_309_233, M14_S347_k141_168_15, M14_S347_k141_41_169, M14_S347_k141_168_4, M14_S347_k141_59_13

Subsystem: Galactose metabolism